AGORA2 Streptococcus agalactiae GB00909: Transport, extracellular (part 1 of 3)
Organism: Streptococcus agalactiae GB00909
461 reactions and 131 genes.

1. Glucuronate transport in via proton symport (in),1-hydroxy S-ibuprofen-glucuronide (1HIBUPGLU_St2)
   1-hydroxy S-ibuprofen-glucuronide [extracellular space] + H+ [extracellular space] => 1-hydroxy S-ibuprofen-glucuronide [cytosol] + H+ [cytosol]

2. beta-glucuronidase reaction product export,1-hydroxy S-ibuprofen (1HIBUP_Ste)
   1-hydroxy S-ibuprofen [cytosol] => 1-hydroxy S-ibuprofen [extracellular space]

3. Glucuronate transport in via proton symport 1-OH-midazolam-glucuronide (1HMDGLUCt2)
   1-OH-midazolam-glucuronide [extracellular space] + H+ [extracellular space] => 1-OH-midazolam-glucuronide [cytosol] + H+ [cytosol]

4. beta-glucuronidase reaction product export 1-OH-midazolam (1OHMDZte)
   1-OH-midazolam [cytosol] => 1-OH-midazolam [extracellular space]

5. Glucuronate transport in via proton symport 2-hydroxy-atorvastatin-acyl-glucuronide (2HATVACIDGLUCt2)
   2-hydroxy-atorvastatin-acyl-glucuronide [extracellular space] + H+ [extracellular space] => 2-hydroxy-atorvastatin-acyl-glucuronide [cytosol] + H+ [cytosol]

6. beta-glucuronidase reaction product export 2-hydroxy-atorvastatin-acid / ortho-hydroxy-atorvastatin acid (2HATVACIDte)
   2-hydroxy-atorvastatin-acid / ortho-hydroxy-atorvastatin acid [cytosol] => 2-hydroxy-atorvastatin-acid / ortho-hydroxy-atorvastatin acid [extracellular space]

7. Glucuronate transport in via proton symport 2-hydroxy-atorvastatin-lactone-glucuronide (2HATVLACGLUCt2)
   2-hydroxy-atorvastatin-lactone-glucuronide [extracellular space] + H+ [extracellular space] => 2-hydroxy-atorvastatin-lactone-glucuronide [cytosol] + H+ [cytosol]

8. beta-glucuronidase reaction product export 2-hydroxy-atorvastatin-lactone / ortho-hydroxy-atorvastatin lactone (2HATVLACte)
   2-hydroxy-atorvastatin-lactone / ortho-hydroxy-atorvastatin lactone [cytosol] => 2-hydroxy-atorvastatin-lactone / ortho-hydroxy-atorvastatin lactone [extracellular space]

9. Glucuronate transport in via proton symport (in),2-hydroxy S-ibuprofen-glucuronide (2HIBUPGLU_St2)
   2-hydroxy S-ibuprofen-glucuronide [extracellular space] + H+ [extracellular space] => 2-hydroxy S-ibuprofen-glucuronide [cytosol] + H+ [cytosol]

10. beta-glucuronidase reaction product export,2-hydroxy-S-ibuprofen (2HIBUP_Ste)
   2-hydroxy-S-ibuprofen [cytosol] => 2-hydroxy-S-ibuprofen [extracellular space]

11. Glucuronate transport in via proton symport 2-Hydroxy Carbamazepine Glucuronide (2OH_CBZ_GLCt2)
   2-Hydroxy Carbamazepine Glucuronide [extracellular space] + H+ [extracellular space] => 2-Hydroxy Carbamazepine Glucuronide [cytosol] + H+ [cytosol]

12. beta-glucuronidase reaction product export 2-Hydroxycarbamazepine (2OH_CBZte)
   2-Hydroxycarbamazepine [cytosol] => 2-Hydroxycarbamazepine [extracellular space]

13. Glucuronate transport in via proton symport 2-Hydroxymetronidazole Glucuronide (2OH_MTZ_GLCt2)
   2-Hydroxymetronidazole Glucuronide [extracellular space] + H+ [extracellular space] => 2-Hydroxymetronidazole Glucuronide [cytosol] + H+ [cytosol]

14. beta-glucuronidase reaction product export 2-Hydroxymetronidazole (2OH_MTZte)
   2-Hydroxymetronidazole [cytosol] => 2-Hydroxymetronidazole [extracellular space]

15. Glucuronate transport in via proton symport (in),3-hydroxy S-ibuprofen-glucuronide (3HIBUPGLU_St2)
   3-hydroxy S-ibuprofen-glucuronide [extracellular space] + H+ [extracellular space] => 3-hydroxy S-ibuprofen-glucuronide [cytosol] + H+ [cytosol]

16. beta-glucuronidase reaction product export,3-hydroxy S-ibuprofen (3HIBUP_Ste)
   3-hydroxy S-ibuprofen [cytosol] => 3-hydroxy S-ibuprofen [extracellular space]

17. beta-glucuronidase reaction product export 3-methoxy-acetaminophen (3MEACMPte)
   3-methoxy-acetaminophen [cytosol] => 3-methoxy-acetaminophen [extracellular space]

18. Glucuronate transport in via proton symport 3-Hydroxy Carbamazepine Glucuronide (3OH_CBZ_GLCt2)
   3-Hydroxy Carbamazepine Glucuronide [extracellular space] + H+ [extracellular space] => 3-Hydroxy Carbamazepine Glucuronide [cytosol] + H+ [cytosol]

19. beta-glucuronidase reaction product export 3-Hydroxycarbamazepine (3OH_CBZte)
   3-Hydroxycarbamazepine [cytosol] => 3-Hydroxycarbamazepine [extracellular space]

20. Glucuronate transport in via proton symport 3-Hydroxydesloratadine Glucuronide (3OH_DLOR_GLCt2)
   3-Hydroxydesloratadine Glucuronide [extracellular space] + H+ [extracellular space] => 3-Hydroxydesloratadine Glucuronide [cytosol] + H+ [cytosol]

21. beta-glucuronidase reaction product export 3-Hydroxydesloratadine (3OH_DLORte)
   3-Hydroxydesloratadine [cytosol] => 3-Hydroxydesloratadine [extracellular space]

22. Glucuronate transport in via proton symport 3-Hydroxy N-Desethylamiodarone Glucuronide (3-Hydroxy_MDEA_Glc) (M15) (3OH_MDEA_GLCt2)
   3-Hydroxy N-Desethylamiodarone Glucuronide (3-Hydroxy_MDEA_Glc) (M15) [extracellular space] + H+ [extracellular space] => 3-Hydroxy N-Desethylamiodarone Glucuronide (3-Hydroxy_MDEA_Glc) (M15) [cytosol] + H+ [cytosol]

23. beta-glucuronidase reaction product export 3-Hydroxy N-Desethylamiodarone (3-Hydroxy_MDEA) (M8) (3OH_MDEAte)
   3-Hydroxy N-Desethylamiodarone (3-Hydroxy_MDEA) (M8) [cytosol] => 3-Hydroxy N-Desethylamiodarone (3-Hydroxy_MDEA) (M8) [extracellular space]

24. Glucuronate transport in via proton symport 3-Hydroxymorphinan O-Glucuronide (3OH_MXN_GLCt2)
   3-Hydroxymorphinan O-Glucuronide [extracellular space] + H+ [extracellular space] => 3-Hydroxymorphinan O-Glucuronide [cytosol] + H+ [cytosol]

25. beta-glucuronidase reaction product export 3-Hydroxymorphinan (3OH_MXNte)
   3-Hydroxymorphinan [cytosol] => 3-Hydroxymorphinan [extracellular space]

26. Glucuronate transport in via proton symport 4-Dehydroxytempol 1-O-Glucuronide (4DH_TPNO_1GLCt2)
   4-Dehydroxytempol 1-O-Glucuronide [extracellular space] + H+ [extracellular space] => 4-Dehydroxytempol 1-O-Glucuronide [cytosol] + H+ [cytosol]

27. beta-glucuronidase reaction product export 4-Dehydroxytempol (4DH_TPNOte)
   4-Dehydroxytempol [cytosol] => 4-Dehydroxytempol [extracellular space]

28. Glucuronate transport in via proton symport 4-OH-midazolam-glucuronide (4HMDGLUCt2)
   4-OH-midazolam-glucuronide [extracellular space] + H+ [extracellular space] => 4-OH-midazolam-glucuronide [cytosol] + H+ [cytosol]

29. beta-glucuronidase reaction product export 4-OH-midazolam (4OHMDZte)
   4-OH-midazolam [cytosol] => 4-OH-midazolam [extracellular space]

30. Glucuronate transport in via proton symport 4-Hydroxydiclofenac Glucuronide (4OH_DCF_GLCt2)
   4-Hydroxydiclofenac Glucuronide [extracellular space] + H+ [extracellular space] => 4-Hydroxydiclofenac Glucuronide [cytosol] + H+ [cytosol]

31. beta-glucuronidase reaction product export 4-Hydroxydiclofenac (4OH_DCFte)
   4-Hydroxydiclofenac [cytosol] => 4-Hydroxydiclofenac [extracellular space]

32. Glucuronate transport in via proton symport 4-Hydroxybenzyl Ketoprofen Glucuronide (4OH_KP_GLCt2)
   4-Hydroxybenzyl Ketoprofen Glucuronide [extracellular space] + H+ [extracellular space] => 4-Hydroxybenzyl Ketoprofen Glucuronide [cytosol] + H+ [cytosol]

33. beta-glucuronidase reaction product export 4-Hydroxybenzyl Ketoprofen (4OH_KPte)
   4-Hydroxybenzyl Ketoprofen [cytosol] => 4-Hydroxybenzyl Ketoprofen [extracellular space]

34. Glucuronate transport in via proton symport 4-Hydroxy Levamisole Glucuronide (4OH_LEVOLE_GLCt2)
   4-Hydroxy Levamisole Glucuronide [extracellular space] + H+ [extracellular space] => 4-Hydroxy Levamisole Glucuronide [cytosol] + H+ [cytosol]

35. beta-glucuronidase reaction product export 4-Hydroxy Levamisole (M1) (4OH_LEVOLEte)
   4-Hydroxy Levamisole (M1) [cytosol] => 4-Hydroxy Levamisole (M1) [extracellular space]

36. Glucuronate transport in via proton symport 4-Hydroxymethamphetamine Glucuronide (4OH_METH_GLCt2)
   4-Hydroxymethamphetamine Glucuronide [extracellular space] + H+ [extracellular space] => 4-Hydroxymethamphetamine Glucuronide [cytosol] + H+ [cytosol]

37. beta-glucuronidase reaction product export 4-Hydroxymethamphetamine (4OH_METHte)
   4-Hydroxymethamphetamine [cytosol] => 4-Hydroxymethamphetamine [extracellular space]

38. Glucuronate transport in via proton symport 4-Hydroxypropranolol Glucuronide (4OH_PROPL_GLCt2)
   4-Hydroxypropranolol Glucuronide [extracellular space] + H+ [extracellular space] => 4-Hydroxypropranolol Glucuronide [cytosol] + H+ [cytosol]

39. beta-glucuronidase reaction product export 4-Hydroxypropanolol (4OH_PROPLte)
   4-Hydroxypropanolol [cytosol] => 4-Hydroxypropanolol [extracellular space]

40. Glucuronate transport in via proton symport 4-Hydroxy Triazolam Glucuronide (4OH_TRZ_GLCt2)
   4-Hydroxy Triazolam Glucuronide [extracellular space] + H+ [extracellular space] => 4-Hydroxy Triazolam Glucuronide [cytosol] + H+ [cytosol]

41. beta-glucuronidase reaction product export 4-Hydroxytriazolam (4OH_TRZte)
   4-Hydroxytriazolam [cytosol] => 4-Hydroxytriazolam [extracellular space]

42. Glucuronate transport in via proton symport 4-Hydroxyvoriconazole Glucuronide (4OH_VCZ_GLCt2)
   4-Hydroxyvoriconazole Glucuronide [extracellular space] + H+ [extracellular space] => 4-Hydroxyvoriconazole Glucuronide [cytosol] + H+ [cytosol]

43. beta-glucuronidase reaction product export 4-Hydroxyvoriconazole (4OH_VCZte)
   4-Hydroxyvoriconazole [cytosol] => 4-Hydroxyvoriconazole [extracellular space]

44. Glucuronate transport in via proton symport 5-hydroxy-fluvastatin-glucuronide (5OHFVSGLUt2)
   5-hydroxy-fluvastatin-glucuronide [extracellular space] + H+ [extracellular space] => 5-hydroxy-fluvastatin-glucuronide [cytosol] + H+ [cytosol]

45. beta-glucuronidase reaction product export 5-hydroxy-fluvastatin (5OHFVSte)
   5-hydroxy-fluvastatin [cytosol] => 5-hydroxy-fluvastatin [extracellular space]

46. Glucuronate transport in via proton symport 5-Hydroxy-Sulfapyridine-O-Glucuronide (5OH_SULFP_GLCt2)
   5-Hydroxy-Sulfapyridine-O-Glucuronide [extracellular space] + H+ [extracellular space] => 5-Hydroxy-Sulfapyridine-O-Glucuronide [cytosol] + H+ [cytosol]

47. beta-glucuronidase reaction product export 5-Hydroxy-Sulfapyridine (5OH_SULFPte)
   5-Hydroxy-Sulfapyridine [cytosol] => 5-Hydroxy-Sulfapyridine [extracellular space]

48. Glucuronate transport in via proton symport 6-beta-OH-gliclazide-glucuronide (6BHGLZGLCt2)
   6-beta-OH-gliclazide-glucuronide [extracellular space] + H+ [extracellular space] => 6-beta-OH-gliclazide-glucuronide [cytosol] + H+ [cytosol]

49. beta-glucuronidase reaction product export 6-beta-OH-gliclazide (6BHGLZte)
   6-beta-OH-gliclazide [cytosol] => 6-beta-OH-gliclazide [extracellular space]

50. Glucuronate transport in via proton symport 6-hydroxy-fluvastatin-glucuronide (6OHFVSGLUt2)
   6-hydroxy-fluvastatin-glucuronide [extracellular space] + H+ [extracellular space] => 6-hydroxy-fluvastatin-glucuronide [cytosol] + H+ [cytosol]

51. beta-glucuronidase reaction product export 6-hydroxy-fluvastatin (6OHFVSte)
   6-hydroxy-fluvastatin [cytosol] => 6-hydroxy-fluvastatin [extracellular space]

52. Glucuronate transport in via proton symport (in),7-beta-OH-gliclazide-glucuronide (7BHGLZGLCt2)
   7-beta-OH-gliclazide-glucuronide [extracellular space] + H+ [extracellular space] => 7-beta-OH-gliclazide-glucuronide [cytosol] + H+ [cytosol]

53. beta-glucuronidase reaction product export,7-beta-OH-gliclazide (7BHGLZte)
   7-beta-OH-gliclazide [cytosol] => 7-beta-OH-gliclazide [extracellular space]

54. Glucuronate transport in via proton symport 7-hydroxy-Efavirenz Glucuronide (7OH_EFV_GLCt2)
   7-hydroxy-Efavirenz Glucuronide [extracellular space] + H+ [extracellular space] => 7-hydroxy-Efavirenz Glucuronide [cytosol] + H+ [cytosol]

55. beta-glucuronidase reaction product export 7-hydroxy-Efavirenz (7OH_EFVte)
   7-hydroxy-Efavirenz [cytosol] => 7-hydroxy-Efavirenz [extracellular space]

56. Glucuronate transport in via proton symport 8 14-Dihydroxyefavirenz Glucuronide (814DIOH_EFV_GLCt2)
   8,14-Dihydroxyefavirenz Glucuronide [extracellular space] + H+ [extracellular space] => 8,14-Dihydroxyefavirenz Glucuronide [cytosol] + H+ [cytosol]

57. beta-glucuronidase reaction product export 8 14-Dihydroxyefavirenz (814DIOH_EFVte)
   8,14-Dihydroxyefavirenz [cytosol] => 8,14-Dihydroxyefavirenz [extracellular space]

58. Glucuronate transport in via proton symport 8-hydroxy-Efavirenz Glucuronide (8OH_EFV_GLCt2)
   8-hydroxy-Efavirenz Glucuronide [extracellular space] + H+ [extracellular space] => 8-hydroxy-Efavirenz Glucuronide [cytosol] + H+ [cytosol]

59. beta-glucuronidase reaction product export 8-hydroxy-Efavirenz (8OH_EFVte)
   8-hydroxy-Efavirenz [cytosol] => 8-hydroxy-Efavirenz [extracellular space]

60. Acetaldehyde Reversible Transport (ACALDt)
   Acetaldehyde [extracellular space] <=> Acetaldehyde [cytosol]

61. N-acetylglucosamine transport via proton symport irreversible (ACGAMt2)
   N-acetyl-D-glucosamine [extracellular space] + H+ [extracellular space] => N-acetyl-D-glucosamine [cytosol] + H+ [cytosol]

62. N-Acetyl-D-glucosamine transport via PEP:Pyr PTS (ACGApts), EC 2.7.1.69
   N-acetyl-D-glucosamine [extracellular space] + Phosphoenolpyruvate [cytosol] => N-acetyl-D-glucosamine 6-phosphate(2-) [cytosol] + Pyruvate [cytosol]
   Genes: SAG0355_RS114305 and unknown genes

63. Glucuronate transport in via proton symport Acetaminophen glucuronide (ACMPGLUt2)
   Acetaminophen glucuronide [extracellular space] + H+ [extracellular space] => Acetaminophen glucuronide [cytosol] + H+ [cytosol]

64. Glucuronate transport in via proton symport Acetaminophen Glucuronide (ACMP_GLCt2)
   Acetaminophen Glucuronide [extracellular space] + H+ [extracellular space] => Acetaminophen Glucuronide [cytosol] + H+ [cytosol]

65. beta-glucuronidase reaction product export Acetaminophen (ACMPte)
   acetaminophen/ paracetamol [cytosol] => acetaminophen/ paracetamol [extracellular space]

66. N-acetylneuraminic acid uptake via ABC transporter (ACNAMabc)
   N-acetylneuraminate [extracellular space] + ATP [cytosol] + H2O [cytosol] => N-acetylneuraminate [cytosol] + ADP [cytosol] + H+ [cytosol] + phosphate [cytosol]

67. R acetoin diffusion (ACTNdiff)
   (R)-Acetoin [extracellular space] <=> (R)-Acetoin [cytosol]

68. Glucuronate transport in via proton symport Acetyl 4-Aminobenzoylglycine Glucuronide (AC_AMN_B_GLY_GLCt2)
   Acetyl 4-Aminobenzoylglycine Glucuronide [extracellular space] + H+ [extracellular space] => Acetyl 4-Aminobenzoylglycine Glucuronide [cytosol] + H+ [cytosol]

69. beta-glucuronidase reaction product export Acetyl 4-Aminobenzoylglycine (AC_AMN_B_GLYte)
   Acetyl 4-Aminobenzoylglycine [cytosol] => Acetyl 4-Aminobenzoylglycine [extracellular space]

70. acetate transporter (ACtr)
   Acetate [extracellular space] <=> Acetate [cytosol]

71. Adenosylcobalamin transport via ABC system (ADOCBLabc)
   Adenosylcobalamin [extracellular space] + ATP [cytosol] + H2O [cytosol] => Adenosylcobalamin [cytosol] + ADP [cytosol] + H+ [cytosol] + phosphate [cytosol]
   Genes: 1154946.3.1399_58.peg

72. L-alanyl-L-aspartate transport via ABC system (ALAASPabc)
   L-alanyl-L-aspartate [extracellular space] + ATP [cytosol] + H2O [cytosol] => ADP [cytosol] + L-alanyl-L-aspartate [cytosol] + H+ [cytosol] + phosphate [cytosol]
   Genes: SAG0355_RS110790 or (SAG0355_RS110800 or SAG0355_RS118970) or (SAG0355_RS110795 or SAG0355_RS118975) or (SAG0355_RS110810 or SAG0355_RS110955)

73. L-alanyl-L-glutamine transport via ABC system (ALAGLNabc)
   L-alanyl-L-glutamine [extracellular space] + ATP [cytosol] + H2O [cytosol] => ADP [cytosol] + L-alanyl-L-glutamine [cytosol] + H+ [cytosol] + phosphate [cytosol]
   Genes: SAG0355_RS110790 or (SAG0355_RS110800 or SAG0355_RS118970) or (SAG0355_RS110795 or SAG0355_RS118975) or (SAG0355_RS110810 or SAG0355_RS110955)

74. L-alanyl-L-glutamate transport via ABC system (ALAGLUabc)
   L-alanyl-L-glutamate [extracellular space] + ATP [cytosol] + H2O [cytosol] => ADP [cytosol] + L-alanyl-L-glutamate [cytosol] + H+ [cytosol] + phosphate [cytosol]
   Genes: SAG0355_RS110790 or (SAG0355_RS118970 or SAG0355_RS110800) or (SAG0355_RS118975 or SAG0355_RS110795) or (SAG0355_RS110810 or SAG0355_RS110955)

75. L-alanylglycine transport via ABC system (ALAGLYabc)
   L-alanylglycine [extracellular space] + ATP [cytosol] + H2O [cytosol] => ADP [cytosol] + L-alanylglycine [cytosol] + H+ [cytosol] + phosphate [cytosol]
   Genes: SAG0355_RS110790 or (SAG0355_RS118970 or SAG0355_RS110800) or (SAG0355_RS110795 or SAG0355_RS118975) or (SAG0355_RS110810 or SAG0355_RS110955)

76. L-alanyl-L-histidine transport via ABC system (ALAHISabc)
   L-alanyl-L-histidine [extracellular space] + ATP [cytosol] + H2O [cytosol] => ADP [cytosol] + L-alanyl-L-histidine [cytosol] + H+ [cytosol] + phosphate [cytosol]
   Genes: SAG0355_RS110790 or (SAG0355_RS110800 or SAG0355_RS118970) or (SAG0355_RS110795 or SAG0355_RS118975) or (SAG0355_RS110955 or SAG0355_RS110810)

77. L-alanyl-L-leucine transport via ABC system (ALALEUabc)
   L-alanyl-L-leucine [extracellular space] + ATP [cytosol] + H2O [cytosol] => ADP [cytosol] + L-alanyl-L-leucine [cytosol] + H+ [cytosol] + phosphate [cytosol]
   Genes: SAG0355_RS110790 or (SAG0355_RS110800 or SAG0355_RS118970) or (SAG0355_RS118975 or SAG0355_RS110795) or (SAG0355_RS110810 or SAG0355_RS110955)

78. L-alanyl-L-threonine transport via ABC system (ALATHRabc)
   L-alanyl-L-threonine [extracellular space] + ATP [cytosol] + H2O [cytosol] => ADP [cytosol] + L-alanyl-L-threonine [cytosol] + H+ [cytosol] + phosphate [cytosol]
   Genes: SAG0355_RS110790 or (SAG0355_RS110800 or SAG0355_RS118970) or (SAG0355_RS118975 or SAG0355_RS110795) or (SAG0355_RS110810 or SAG0355_RS110955)

79. L-Alanine Reversible Transport via Proton Symport (ALAt2r)
   L-alanine [extracellular space] + H+ [extracellular space] <=> L-alanine [cytosol] + H+ [cytosol]

80. Glucuronate transport in via proton symport 4-Hydroxyalprazolam Glucuronide (ALPZ_4OH_GLCt2)
   4-Hydroxyalprazolam Glucuronide [extracellular space] + H+ [extracellular space] => 4-Hydroxyalprazolam Glucuronide [cytosol] + H+ [cytosol]

81. beta-glucuronidase reaction product export 4-Hydroxyalprazolam (ALPZ_4OHte)
   4-Hydroxyalprazolam [cytosol] => 4-Hydroxyalprazolam [extracellular space]

82. Glucuronate transport in via proton symport Alpha-Hydroxyalprazolam Glucuronide (ALPZ_AOH_GLCt2)
   Alpha-Hydroxyalprazolam Glucuronide [extracellular space] + H+ [extracellular space] => Alpha-Hydroxyalprazolam Glucuronide [cytosol] + H+ [cytosol]

83. beta-glucuronidase reaction product export Alpha-Hydroxyalprazolam (ALPZ_AOHte)
   Alpha-Hydroxyalprazolam [cytosol] => Alpha-Hydroxyalprazolam [extracellular space]

84. Glucuronate transport in via proton symport Desmethylalfentanil Glucuronide (AM14 Glucuronide) (AM14_GLCt2)
   Desmethylalfentanil Glucuronide (AM14 Glucuronide) [extracellular space] + H+ [extracellular space] => Desmethylalfentanil Glucuronide (AM14 Glucuronide) [cytosol] + H+ [cytosol]

85. beta-glucuronidase reaction product export Desmethylalfentanil (AM14) (AM14te)
   Desmethylalfentanil (AM14) [cytosol] => Desmethylalfentanil (AM14) [extracellular space]

86. beta-glucuronidase reaction product export AM1c (cyclosporine) (AM1CCSte)
   AM1c (cyclosporine) [cytosol] => AM1c (cyclosporine) [extracellular space]

87. Glucuronate transport in via proton symport AM1c-glucuronide (cyclosporine) (AM1CGLCt2)
   AM1c-glucuronide (cyclosporine) [extracellular space] + H+ [extracellular space] => AM1c-glucuronide (cyclosporine) [cytosol] + H+ [cytosol]

88. Glucuronate transport in via proton symport N-(4-Hydroxyphenyl)Propanamide Glucuronide (AM5 Glucuronide) (AM5_GLCt2)
   N-(4-Hydroxyphenyl)Propanamide Glucuronide (AM5 Glucuronide) [extracellular space] + H+ [extracellular space] => N-(4-Hydroxyphenyl)Propanamide Glucuronide (AM5 Glucuronide) [cytosol] + H+ [cytosol]

89. beta-glucuronidase reaction product export N-(4-Hydroxyphenyl)Propanamide (AM5) (AM5te)
   N-(4-Hydroxyphenyl)Propanamide (AM5) [cytosol] => N-(4-Hydroxyphenyl)Propanamide (AM5) [extracellular space]

90. Glucuronate transport in via proton symport Desmethylnoralfentanil Glucuronide (AM6 Glucuronide) (AM6_GLCt2)
   Desmethylnoralfentanil Glucuronide (AM6 Glucuronide) [extracellular space] + H+ [extracellular space] => Desmethylnoralfentanil Glucuronide (AM6 Glucuronide) [cytosol] + H+ [cytosol]

91. beta-glucuronidase reaction product export Desmethylnoralfentanil (AM6) (AM6te)
   Desmethylnoralfentanil (AM6) [cytosol] => Desmethylnoralfentanil (AM6) [extracellular space]

92. Glucuronate transport in via proton symport Carboxylamiodarone Glucuronide (M19) (AMIO_C_GLCt2)
   Carboxylamiodarone Glucuronide (M19) [extracellular space] + H+ [extracellular space] => Carboxylamiodarone Glucuronide (M19) [cytosol] + H+ [cytosol]

93. beta-glucuronidase reaction product export Carboxylamiodarone (M12) (AMIO_Cte)
   Carboxylamiodarone (M12) [cytosol] => Carboxylamiodarone (M12) [extracellular space]

94. Glucuronate transport in via proton symport Amiodarone Glucuronide (M16) (AMIO_GLCt2)
   Amiodarone Glucuronide (M16) [extracellular space] + H+ [extracellular space] => Amiodarone Glucuronide (M16) [cytosol] + H+ [cytosol]

95. beta-glucuronidase reaction product export Amiodarone (AMIOte)
   Amiodarone [cytosol] => Amiodarone [extracellular space]

96. Glucuronate transport in via proton symport Amantadine M6 Glucuronide (AMNTD_M6_GLCt2)
   Amantadine M6 Glucuronide [extracellular space] + H+ [extracellular space] => Amantadine M6 Glucuronide [cytosol] + H+ [cytosol]

97. beta-glucuronidase reaction product export Oxidation Product Of M3 M6 (AMNTD_M6te)
   Oxidation Product Of M3 M6 [cytosol] => Oxidation Product Of M3 M6 [extracellular space]

98. Glucuronate transport in via proton symport 4-Aminobenzoylglycine Glucuronide (AMN_B_GLY_GLCt2)
   4-Aminobenzoylglycine Glucuronide [extracellular space] + H+ [extracellular space] => 4-Aminobenzoylglycine Glucuronide [cytosol] + H+ [cytosol]

99. beta-glucuronidase reaction product export 4-Aminobenzoylglycine (AMN_B_GLYte)
   4-Aminobenzoylglycine [cytosol] => 4-Aminobenzoylglycine [extracellular space]

100. arbutin transport via PEP:Pyr PTS (ARBTpts)
   Arbutin [extracellular space] + Phosphoenolpyruvate [cytosol] => Arbutin 6-phosphate [cytosol] + Pyruvate [cytosol]
   Genes: (SAG0355_RS115255 or SAG0355_RS114155) and unknown gene and (SAG0355_RS115255 or SAG0355_RS114155) and (SAG0355_RS114155 or SAG0355_RS115255) and SAG0355_RS114305

101. L-arabinose transport via ABC system (ARBabc), EC 3.6.3.17
   L-arabinose [extracellular space] + ATP [cytosol] + H2O [cytosol] => ADP [cytosol] + L-arabinose [cytosol] + H+ [cytosol] + phosphate [cytosol]
   Genes: (SAG0355_RS117205 and unknown genes or SAG0355_RS117970

102. L-arginine transport via ABC system (ARGabc), EC 3.6.3.21
   L-arginine [extracellular space] + ATP [cytosol] + H2O [cytosol] => ADP [cytosol] + L-arginine [cytosol] + H+ [cytosol] + phosphate [cytosol]
   Genes: 1154946.3.2026_30.peg

103. Y+Lat2 Utilized Transport (r1667)
   L-arginine [extracellular space] + Ornithine [cytosol] <=> L-arginine [cytosol] + Ornithine [extracellular space]
   Genes: 1154946.3.1029.peg or 1154946.3.964.peg

104. L arginine transport in via proton symport (ARGt2)
   L-arginine [extracellular space] + H+ [extracellular space] => L-arginine [cytosol] + H+ [cytosol]

105. arsenobetaine transport in via ABC system (ARSENBabc)
   Arsenobetaine [extracellular space] + ATP [cytosol] + H2O [cytosol] => ADP [cytosol] + Arsenobetaine [cytosol] + H+ [cytosol] + phosphate [cytosol]
   Genes: SAG0355_RS117645 and SAG0355_RS117650 and SAG0355_RS117645

106. arsenobetaine transport in via proton symport (ARSENBt2)
   Arsenobetaine [extracellular space] + H+ [extracellular space] <=> Arsenobetaine [cytosol] + H+ [cytosol]
   Genes: SAG0355_RS111605

107. L-asparagine reversible transport via proton symport (ASNt2r)
   L-asparagine [extracellular space] + H+ [extracellular space] <=> L-asparagine [cytosol] + H+ [cytosol]

108. L-aspartate reversible transport via proton symport (ASPt2r)
   L-aspartate [extracellular space] + H+ [extracellular space] <=> L-aspartate [cytosol] + H+ [cytosol]

109. beta-glucuronidase reaction product export atorvastatin-acid (ATVACIDte)
   atorvastatin-acid [cytosol] => atorvastatin-acid [extracellular space]

110. Glucuronate transport in via proton symport atorvastatin-acyl-glucuronide / G2 (ATVACYLGLUCt2)
   atorvastatin-acyl-glucuronide / G2 [extracellular space] + H+ [extracellular space] => atorvastatin-acyl-glucuronide / G2 [cytosol] + H+ [cytosol]

111. Glucuronate transport in via proton symport atorvastatin-ether-glucuronide -G1 (ATVETHGLUCt2)
   atorvastatin-ether-glucuronide -G1 [extracellular space] + H+ [extracellular space] => atorvastatin-ether-glucuronide -G1 [cytosol] + H+ [cytosol]

112. Glucuronate transport in via proton symport atorvastatin-lactone-ether-glucuronide / G3 (ATVLACGLUCt2)
   atorvastatin-lactone-ether-glucuronide / G3 [extracellular space] + H+ [extracellular space] => atorvastatin-lactone-ether-glucuronide / G3 [cytosol] + H+ [cytosol]

113. beta-glucuronidase reaction product export atorvastatin-lactone (ATVLACte)
   atorvastatin-lactone [cytosol] => atorvastatin-lactone [extracellular space]

114. Glucuronate transport in via proton symport Bis-(P-Hydroxy-Phenyl)-Pyridyl-2-Methane Glucuronide (BHPM_GLCt2)
   Bis-(P-Hydroxy-Phenyl)-Pyridyl-2-Methane Glucuronide [extracellular space] + H+ [extracellular space] => Bis-(P-Hydroxy-Phenyl)-Pyridyl-2-Methane Glucuronide [cytosol] + H+ [cytosol]

115. beta-glucuronidase reaction product export (Bis-(P-Hydroxyphenyl)-Pyridyl-2-Methane (BHPMte)
   (Bis-(P-Hydroxyphenyl)-Pyridyl-2-Methane [cytosol] => (Bis-(P-Hydroxyphenyl)-Pyridyl-2-Methane [extracellular space]

116. beta-glucuronidase reaction product export BILR 355 (BILR_355te)
   BILR 355 [cytosol] => BILR 355 [extracellular space]

117. Glucuronate transport in via proton symport BILR M10 (BILR_M10t2)
   BILR M10 [extracellular space] + H+ [extracellular space] => BILR M10 [cytosol] + H+ [cytosol]

118. Glucuronate transport in via proton symport BILR M12 (BILR_M12t2)
   BILR M12 [extracellular space] + H+ [extracellular space] => BILR M12 [cytosol] + H+ [cytosol]

119. beta-glucuronidase reaction product export BILR M14 (BILR_M14te)
   BILR M14 [cytosol] => BILR M14 [extracellular space]

120. Glucuronate transport in via proton symport BILR M15 (BILR_M15t2)
   BILR M15 [extracellular space] + H+ [extracellular space] => BILR M15 [cytosol] + H+ [cytosol]

121. Glucuronate transport in via proton symport BILR M16 (BILR_M16t2)
   BILR M16 [extracellular space] + H+ [extracellular space] => BILR M16 [cytosol] + H+ [cytosol]

122. beta-glucuronidase reaction product export BILR M7 (BILR_M7te)
   BILR M7 [cytosol] => BILR M7 [extracellular space]

123. Glucuronate transport in via proton symport Bosentan Glucuronide (BSN_GLCt2)
   Bosentan Glucuronide [extracellular space] + H+ [extracellular space] => Bosentan Glucuronide [cytosol] + H+ [cytosol]

124. beta-glucuronidase reaction product export Bosentan (BSNte)
   Bosentan [cytosol] => Bosentan [extracellular space]

125. Biotin transport via ABC system (BTNabc)
   ATP [cytosol] + Biotin [extracellular space] + H2O [cytosol] => ADP [cytosol] + Biotin [cytosol] + H+ [cytosol] + phosphate [cytosol]
   Genes: 1154946.3.783_16.peg

126. Glucuronate transport in via proton symport Benzoic Acid Glucuronide (BZ_GLCt2)
   Benzoic Acid Glucuronide [extracellular space] + H+ [extracellular space] => Benzoic Acid Glucuronide [cytosol] + H+ [cytosol]

127. beta-glucuronidase reaction product export Benzoate (BZte)
   benzoate [cytosol] => benzoate [extracellular space]

128. Glucuronate transport in via proton symport (in),S-carboxy ibuprofen glucuronide (CARIBUPGLU_St2)
   S-carboxy ibuprofen glucuronide [extracellular space] + H+ [extracellular space] => S-carboxy ibuprofen glucuronide [cytosol] + H+ [cytosol]

129. beta-glucuronidase reaction product export,S-carboxy ibuprofen (CARIBUP_Ste)
   S-carboxy ibuprofen [cytosol] => S-carboxy ibuprofen [extracellular space]

130. Calcium transport via proton antiport, irreversible (CAt4i)
   calcium(2+) [extracellular space] + H+ [cytosol] => calcium(2+) [cytosol] + H+ [extracellular space]

131. Glucuronate transport in via proton symport Carbamazepine Glucuronide (CBZ_GLCt2)
   Carbamazepine Glucuronide [extracellular space] + H+ [extracellular space] => Carbamazepine Glucuronide [cytosol] + H+ [cytosol]

132. beta-glucuronidase reaction product export Carbamazepine (CBZte)
   Carbamazepine [cytosol] => Carbamazepine [extracellular space]

133. Glucuronate transport in via proton symport CD6168 Glucuronide (CD6168_GLCt2)
   CD6168 Glucuronide [extracellular space] + H+ [extracellular space] => CD6168 Glucuronide [cytosol] + H+ [cytosol]

134. beta-glucuronidase reaction product export CD6168 (CD6168te)
   CD6168 [cytosol] => CD6168 [extracellular space]

135. cellobiose transport via PEPPyr PTS (CELBpts)
   cellobiose [extracellular space] + Phosphoenolpyruvate [cytosol] => 6-Phospho-beta-D-glucosyl-(1,4)-D-glucose [cytosol] + Pyruvate [cytosol]
   Genes: (SAG0355_RS115485 and SAG0355_RS115475) or SAG0355_RS115480

136. L-cysteinylglycine transport via ABC system (CGLYabc)
   ATP [cytosol] + L-cysteinylglycine [extracellular space] + H2O [cytosol] => ADP [cytosol] + L-cysteinylglycine [cytosol] + H+ [cytosol] + phosphate [cytosol]
   Genes: SAG0355_RS110790 or (SAG0355_RS110800 or SAG0355_RS118970) or (SAG0355_RS118975 or SAG0355_RS110795) or (SAG0355_RS110810 or SAG0355_RS110955)

137. Glucuronate transport in via proton symport Chloramphenicol 3-Glucuronide (CHLPHNCL_GLCt2)
   Chloramphenicol 3-Glucuronide [extracellular space] + H+ [extracellular space] => Chloramphenicol 3-Glucuronide [cytosol] + H+ [cytosol]

138. beta-glucuronidase reaction product export Chloramphenicol (CHLPHNCLte)
   Chloramphenicol [cytosol] => Chloramphenicol [extracellular space]

139. choline transport via ABC system (CHLabc)
   ATP [cytosol] + Choline [extracellular space] + H2O [cytosol] => ADP [cytosol] + Choline [cytosol] + H+ [cytosol] + phosphate [cytosol]
   Genes: SAG0355_RS118555 and SAG0355_RS118550 and SAG0355_RS118545 and SAG0355_RS118560

140. Choline ABC transport (CHOLabc)
   ATP [cytosol] + Choline sulfate [extracellular space] + H2O [cytosol] => ADP [cytosol] + Choline sulfate [cytosol] + H+ [cytosol] + phosphate [cytosol]
   Genes: SAG0355_RS118560 and SAG0355_RS118545 and SAG0355_RS118555 and SAG0355_RS118550

141. Glucuronate transport in via proton symport Carboxycelecoxib Glucuronide (CLCXB_C_GLCt2)
   Carboxycelecoxib Glucuronide [extracellular space] + H+ [extracellular space] => Carboxycelecoxib Glucuronide [cytosol] + H+ [cytosol]

142. beta-glucuronidase reaction product export Carboxycelecoxib (CLCXB_Cte)
   Carboxycelecoxib [cytosol] => Carboxycelecoxib [extracellular space]

143. Glucuronate transport in via proton symport Celecoxib Glucuronide (CLCXB_GLCt2)
   Celecoxib Glucuronide [extracellular space] + H+ [extracellular space] => Celecoxib Glucuronide [cytosol] + H+ [cytosol]

144. beta-glucuronidase reaction product export Celecoxib (CLCXBte)
   Celecoxib [cytosol] => Celecoxib [extracellular space]

145. beta-glucuronidase reaction product export Clopidogrel Carboxylic Acid (CLOBI_Cte)
   Clopidogrel Carboxylic Acid [cytosol] => Clopidogrel Carboxylic Acid [extracellular space]

146. Glucuronate transport in via proton symport Clopidogrel Acyl-Beta-D-Glucuronide (CLOBI_GLCt2)
   Clopidogrel Acyl-Beta-D-Glucuronide [extracellular space] + H+ [extracellular space] => Clopidogrel Acyl-Beta-D-Glucuronide [cytosol] + H+ [cytosol]

147. CO2 Transporter via Diffusion (CO2t)
   CO2 [extracellular space] <=> CO2 [cytosol]

148. cobalt transport in/out via permease (no H+) (COBALTt5)
   Co2+ [cytosol] <=> Co2+ [extracellular space]
   Genes: SAG0355_RS114560 or SAG0355_RS113145 or SAG0355_RS117110

149. L-carnitine transport via ABC system (CRNabc)
   ATP [cytosol] + L-Carnitine [extracellular space] + H2O [cytosol] => ADP [cytosol] + L-Carnitine [cytosol] + H+ [cytosol] + phosphate [cytosol]
   Genes: SAG0355_RS118545 and SAG0355_RS118560 and SAG0355_RS118550 and SAG0355_RS118555

150. beta-glucuronidase reaction product export cerivastatin-M1 (CRVSM1te)
   cerivastatin-M1 [cytosol] => cerivastatin-M1 [extracellular space]

151. beta-glucuronidase reaction product export cerivastatin-M23 (CRVSM23te)
   cerivastatin-M23 [cytosol] => cerivastatin-M23 [extracellular space]

152. Crotono-betaine ABC transport (CTBTabc)
   ATP [cytosol] + crotonobetaine [extracellular space] + H2O [cytosol] => ADP [cytosol] + crotonobetaine [cytosol] + H+ [cytosol] + phosphate [cytosol]
   Genes: SAG0355_RS117645 and SAG0355_RS117650 and SAG0355_RS117645

153. Glucuronate transport in via proton symport cerivastatin-M1-glucuronide (CVM1GLUCt2)
   cerivastatin-M1-glucuronide [extracellular space] + H+ [extracellular space] => cerivastatin-M1-glucuronide [cytosol] + H+ [cytosol]

154. Glucuronate transport in via proton symport cerivastatin-M23-glucuronide (CVM23GLUCt2)
   cerivastatin-M23-glucuronide [extracellular space] + H+ [extracellular space] => cerivastatin-M23-glucuronide [cytosol] + H+ [cytosol]

155. L-cysteine transport via ABC system (CYSabc), EC 3.6.3.21
   ATP [cytosol] + L-cysteine [extracellular space] + H2O [cytosol] => ADP [cytosol] + L-cysteine [cytosol] + H+ [cytosol] + phosphate [cytosol]
   Genes: 1154946.3.1124_20.peg or 1154946.3.1125_19.peg or 1154946.3.1640_19.peg